One subsystem of AGORA2 Flavonifractor plautii ATCC 29863, a genome-scale metabolic model of Flavonifractor plautii ATCC 29863, version 2.01: 6 reactions and 7 genes.

- GTP + 3 Water -> 2,5-Diamino-6-hydroxy-4-(5-phosphoribosylamino)-pyrimidine + Formate + 2 proton + Diphosphate in the cytosol. GTP cyclohydrolase II (EC 3.5.4.25), encoded by 411475.3.2592.peg. MetaNetX MNXR2835.
- 2,5-Diamino-6-hydroxy-4-(5-phosphoribosylamino)-pyrimidine + Water + proton -> 5-Amino-6-(5-phosphoribosylamino)uracil + Ammonium in the cytosol. diaminohydroxyphosphoribosylaminopyrimidine deaminase (EC 3.5.4.26), encoded by g.26645.CDS.111 or g.26645.CDS.2719. MetaNetX MNXR82287.
- ATP + GTP -> AMP + Guanosine 3-diphosphate 5-triphosphate + proton in the cytosol. GTP diphosphokinase (EC 2.7.6.5), encoded by g.26645.CDS.3337. MetaNetX MNXR69192.
- Water + NMN -> hydrogenphosphate + N-Ribosylnicotinamide in the cytosol. 5-Nucleotidase (dTMP) (EC 3.1.3.35, 3.1.3.5, 3.1.3.89), encoded by g.26645.CDS.1195 or g.26645.CDS.408. MetaNetX MNXR15016.
- ATP + Riboflavin -> ADP + FMN + proton in the cytosol. Riboflavin Kinase (EC 2.7.1.26), encoded by 411475.3.3364_17_19.peg. KEGG R00549; MetaNetX MNXR103429.
- ATP + FMN + proton -> Flavin adenine dinucleotide oxidized + Diphosphate in the cytosol. FMN Adenylyltransferase (EC 2.7.7.2), encoded by 411475.3.3364_17_19.peg. Rhea 17240; KEGG R00161; MetaNetX MNXR95501.

Subsystem: Vitamin B2 metabolism